NT5014 (franciscozorrilla/melanie_screen_GEMs): Valine, leucine and isoleucine degradation
Organism: an organism or community that the file does not name
3 reactions and 1 gene.
The model file names no subsystems; reactions are grouped by the subsystem or pathway that their identifiers have in BiGG, VMH, KEGG or MetaCyc, so a group may be only a fragment of its pathway.

- 4-Methyl-2-oxopentanoate + CoA + NAD+ => CO2 + NADH + Isovaleryl-CoA in the cytosol. 2-oxoisovalerate dehydrogenase (acylating; 4-methyl-2-oxopentaoate) (EC 1.2.1.25), encoded by NZ_DS499579_1_276.
- 3-Methyl-2-oxobutanoate + CoA + NAD+ => CO2 + NADH + Isobutyryl-CoA in the cytosol. 2-oxoisovalerate dehydrogenase (acylating; 3-methyl-2-oxobutanoate) (EC 1.2.1.25), encoded by NZ_DS499579_1_276.
- (S)-3-Methyl-2-oxopentanoate + CoA + NAD+ => CO2 + NADH + 2-Methylbutanoyl-CoA in the cytosol. 2-oxoisovalerate dehydrogenase (acylating; 3-methyl-2-oxopentanoate) (EC 1.2.1.25), encoded by NZ_DS499579_1_276.